# Integrated stress response (ISR) signaling pathway - Buchnera aphidicola (Aphis glycines)
KEGG pathway baph04156
Organism: Buchnera aphidicola (Aphis glycines) (Prokaryotes > Bacteria > Enterobacteria > Buchnera)
Genes are placed on KEGG's reference pathway by orthology. The organism may not use every step.
Class: Cellular Processes > Cell growth and death

Genes
IX46_02495: heat shock protein 90 [K04079]
IX46_02135: tRNA-Met [K14230]
IX46_02360: tRNA-Met [K14230]
IX46_02885: tRNA-Met [K14230]
dnaK (IX46_00795): molecular chaperone DnaK [K04043]
groEL (IX46_00100): molecular chaperone GroEL [K04077; EC 5.6.1.7]
